AGORA2 Leuconostoc mesenteroides ERR2221167: Starch and sucrose metabolism
Organism: Leuconostoc mesenteroides ERR2221167
14 reactions and 10 genes.
Reactions are grouped by the subsystem they have in other AGORA2 strains.

- cellobiose + Water → 2 D-glucose in the cytoplasm. 1,4-beta-D-Glucan glucohydrolase (EC 3.2.1.21), encoded by ERR2221167.contigs.RAST.CDS.1831 or ERR2221167.contigs.RAST.CDS.1804 or ERR2221167.contigs.RAST.CDS.1877 or ERR2221167.contigs.RAST.CDS.168.
- Water + alpha-Methyl-D-glucoside ⇌ D-glucose + methanol in the cytoplasm. beta-glucosidase (methyl-alpha-D-glucoside) (EC 3.2.1.21), encoded by ERR2221167.contigs.RAST.CDS.168 or ERR2221167.contigs.RAST.CDS.1877 or ERR2221167.contigs.RAST.CDS.1804 or ERR2221167.contigs.RAST.CDS.1831.
- Water + beta-Methylglucoside ⇌ D-glucose + methanol in the cytoplasm. beta-glucosidase (EC 3.2.1.21), encoded by ERR2221167.contigs.RAST.CDS.1831 or ERR2221167.contigs.RAST.CDS.1804 or ERR2221167.contigs.RAST.CDS.1877 or ERR2221167.contigs.RAST.CDS.168.
- Maltose + hydrogenphosphate ⇌ beta D-Glucose 1-phosphate + D-glucose in the cytoplasm. Maltose phosphorylase (EC 2.4.1.8), encoded by ERR2221167.contigs.RAST.CDS.1823 and ERR2221167.contigs.RAST.CDS.1823.
- hydrogenphosphate + Trehalose ⇌ beta D-Glucose 1-phosphate + D-glucose in the cytoplasm. alpha,alpha-Trehalose:orthophosphate beta-D-glucosyltransferase (EC 2.4.1.64), encoded by ERR2221167.contigs.RAST.CDS.1823 and ERR2221167.contigs.RAST.CDS.1823.
- Dextrin + 5 Water → 6 D-glucose in the cytoplasm. Maltodextrin glucosidase (dextrin) (EC 3.2.1.20), encoded by ERR2221167.contigs.RAST.CDS.1757 or ERR2221167.contigs.RAST.CDS.1826 or ERR2221167.contigs.RAST.CDS.1838 or ERR2221167.contigs.RAST.CDS.1828.
- Water + Isomaltose, Brachiose → 2 D-glucose in the cytoplasm. Isomaltose 6-alpha-D-glucanohydrolase (EC 3.2.1.10), encoded by ERR2221167.contigs.RAST.CDS.1826 or ERR2221167.contigs.RAST.CDS.1757 or ERR2221167.contigs.RAST.CDS.1828 or ERR2221167.contigs.RAST.CDS.1838.
- Water + maltoheptaose → D-glucose + Maltohexaose in the cytoplasm. Maltodextrin glucosidase (maltoheptaose) (EC 3.2.1.1), encoded by ERR2221167.contigs.RAST.CDS.1838 or ERR2221167.contigs.RAST.CDS.1828 or ERR2221167.contigs.RAST.CDS.1757 or ERR2221167.contigs.RAST.CDS.1826.
- Water + Maltohexaose → D-glucose + maltopentaose in the cytoplasm. Maltodextrin glucosidase (maltohexaose) (EC 3.2.1.1), encoded by ERR2221167.contigs.RAST.CDS.1838 or ERR2221167.contigs.RAST.CDS.1828 or ERR2221167.contigs.RAST.CDS.1757 or ERR2221167.contigs.RAST.CDS.1826.
- Water + maltopentaose → D-glucose + Maltotetraose in the cytoplasm. Maltodextrin glucosidase (maltopentaose) (EC 3.2.1.1), encoded by ERR2221167.contigs.RAST.CDS.1826 or ERR2221167.contigs.RAST.CDS.1757 or ERR2221167.contigs.RAST.CDS.1828 or ERR2221167.contigs.RAST.CDS.1838.
- Water + Maltotetraose → D-glucose + maltotriose in the cytoplasm. Maltodextrin glucosidase (maltotetraose) (EC 3.2.1.1), encoded by ERR2221167.contigs.RAST.CDS.1838 or ERR2221167.contigs.RAST.CDS.1828 or ERR2221167.contigs.RAST.CDS.1757 or ERR2221167.contigs.RAST.CDS.1826.
- Water + maltotriose → D-glucose + Maltose in the cytoplasm. Maltodextrin Glucosidase (Maltotriose) (EC 3.2.1.20), encoded by ERR2221167.contigs.RAST.CDS.1828 or ERR2221167.contigs.RAST.CDS.1838 or ERR2221167.contigs.RAST.CDS.1826 or ERR2221167.contigs.RAST.CDS.1757.
- Water + Maltose → 2 D-glucose in the cytoplasm. Alpha-Glucosidase (EC 3.2.1.20), encoded by ERR2221167.contigs.RAST.CDS.1828 or ERR2221167.contigs.RAST.CDS.1838 or ERR2221167.contigs.RAST.CDS.1826 or ERR2221167.contigs.RAST.CDS.1757.
- Water + alpha,alpha-Trehalose 6-phosphate → D-Glucose 6-phosphate + D-glucose in the cytoplasm. trehalose-6-phosphate hydrolase (EC 3.2.1.93), encoded by ERR2221167.contigs.RAST.CDS.1441.

Genes: ERR2221167.contigs.RAST.CDS.1831, ERR2221167.contigs.RAST.CDS.1804, ERR2221167.contigs.RAST.CDS.1877, ERR2221167.contigs.RAST.CDS.168, ERR2221167.contigs.RAST.CDS.1757, ERR2221167.contigs.RAST.CDS.1826, ERR2221167.contigs.RAST.CDS.1838, ERR2221167.contigs.RAST.CDS.1828, ERR2221167.contigs.RAST.CDS.1823, ERR2221167.contigs.RAST.CDS.1441